Pyruvate metabolism in Rubrobacter xylanophilus DSM 9941
Subsystem of KBase model GCF_000014185.1, a genome-scale metabolic model of Rubrobacter xylanophilus DSM 9941. It holds 8 reactions and 10 genes.
The model file names no subsystems; reactions are grouped by the subsystem or pathway that their identifiers have in BiGG, VMH, KEGG or MetaCyc, so a group may be only a fragment of its pathway.

reaction | equation | compartment | EC | gene rule | PMID
rxn01053_c0: (S)-lactaldehyde:NAD+ oxidoreductase | H2O + NAD + L-Lactaldehyde <-> NADH + 2 H+ + L-Lactate | cytosol | 1.2.1.-, 1.2.1.21, 1.2.1.22 | RXYL_RS08550 or RXYL_RS08945 | -
rxn00145_c0: (S)-Lactate:ferricytochrome-c 2-oxidoreductase | 2 Cytochrome c3+ + L-Lactate <-> Pyruvate + 2 H+ + 2 Cytochrome c2+ | cytosol | 1.1.2.3 | RXYL_RS05355 | -
rxn00147_c0: ATP:pyruvate,water phosphotransferase | H2O + ATP + Pyruvate -> Phosphate + AMP + Phosphoenolpyruvate + 3 H+ | cytosol | 2.7.9.2 | RXYL_RS15340 | -
rxn00227_c0: Acetyl phosphate phosphohydrolase | H2O + Acetylphosphate -> Phosphate + Acetate + H+ | cytosol | 3.6.1.7 | RXYL_RS03975 | -
rxn01274_c0: (R)-S-Lactoylglutathione hydrolase | H2O + (R)-S-Lactoylglutathione -> GSH + H+ + D-Lactate | cytosol | 3.1.2.6 | RXYL_RS09040 | -
rxn01834_c0: (R)-S-Lactoylglutathione methylglyoxal-lyase (isomerizing) | (R)-S-Lactoylglutathione <-> GSH + 2-Oxopropanal | cytosol | 4.4.1.5 | RXYL_RS04895 and RXYL_RS11080 | -
rxn00330_c0: acetyl-CoA:glyoxylate C-acetyltransferase (thioester-hydrolysing, carboxymethyl-forming) | H2O + Acetyl-CoA + Glyoxalate -> CoA + H+ + L-Malate | cytosol | 2.3.3.9, 4.1.3.2 | RXYL_RS10360 | -
rxn00161_c0: (S)-Malate:NADP+ oxidoreductase(oxaloacetate-decarboxylating) | NADP + L-Malate -> NADPH + CO2 + Pyruvate | cytosol | 1.1.1.40 | RXYL_RS05645 | -